A KEGG organism pathway
Organism: Allobosea sp. 685 (Prokaryotes > Bacteria > Alphaproteobacteria > Allobosea)
Genes are placed on KEGG's reference pathway by orthology. The organism may not use every step.
Only part of this genome's gene assignments is listed here.

## Reaction sequence 1 (genes listed for only part of it)
(1) 5-Phospho-alpha-D-ribose 1-diphosphate + L-Glutamine => 5-Phosphoribosylamine. 5-Phosphoribosylamine + Diphosphate + L-Glutamate <=> L-Glutamine + 5-Phospho-alpha-D-ribose 1-diphosphate + H2O (R01072, EC 2.4.2.14). Catalysed by amidophosphoribosyltransferase: purF (RMR04_13575).
(2) 5-Phosphoribosylamine => 5'-Phosphoribosylglycinamide. ATP + 5-Phosphoribosylamine + Glycine <=> ADP + Orthophosphate + 5'-Phosphoribosylglycinamide (R04144, EC 6.3.4.13). Catalysed by phosphoribosylamine---glycine ligase: purD (RMR04_23590).
(3) 5'-Phosphoribosylglycinamide => 5'-Phosphoribosyl-N-formylglycinamide. 10-Formyltetrahydrofolate + 5'-Phosphoribosylglycinamide <=> Tetrahydrofolate + 5'-Phosphoribosyl-N-formylglycinamide (R04325, EC 2.1.2.2). Catalysed by phosphoribosylglycinamide formyltransferase 1: purN (RMR04_15785).
(4) 5'-Phosphoribosyl-N-formylglycinamide => 2-(Formamido)-N1-(5'-phosphoribosyl)acetamidine. ATP + 5'-Phosphoribosyl-N-formylglycinamide + L-Glutamine + H2O <=> ADP + Orthophosphate + 2-(Formamido)-N1-(5'-phosphoribosyl)acetamidine + L-Glutamate (R04463, EC 6.3.5.3). Catalysed by phosphoribosylformylglycinamidine synthase subunit PurS: purS (RMR04_31175); phosphoribosylformylglycinamidine synthase subunit PurQ / glutaminase: purQ (RMR04_31165); phosphoribosylformylglycinamidine synthase subunit PurL: purL (RMR04_03305).
(5) 2-(Formamido)-N1-(5'-phosphoribosyl)acetamidine => Aminoimidazole ribotide. ATP + 2-(Formamido)-N1-(5'-phosphoribosyl)acetamidine <=> ADP + Orthophosphate + Aminoimidazole ribotide (R04208, EC 6.3.3.1). Catalysed by phosphoribosylformylglycinamidine cyclo-ligase: purM (RMR04_15780).
(6) Aminoimidazole ribotide => 5-Carboxyamino-1-(5-phospho-D-ribosyl)imidazole. Reaction R07404.
(7) 5-Carboxyamino-1-(5-phospho-D-ribosyl)imidazole <=> 1-(5-Phospho-D-ribosyl)-5-amino-4-imidazolecarboxylate (R07405, EC 5.4.99.18). Catalysed by 5-(carboxyamino)imidazole ribonucleotide mutase: purE (RMR04_05990).
(8) 1-(5-Phospho-D-ribosyl)-5-amino-4-imidazolecarboxylate <=> 1-(5'-Phosphoribosyl)-5-amino-4-(N-succinocarboxamide)-imidazole. ATP + 1-(5-Phospho-D-ribosyl)-5-amino-4-imidazolecarboxylate + L-Aspartate <=> ADP + Orthophosphate + 1-(5'-Phosphoribosyl)-5-amino-4-(N-succinocarboxamide)-imidazole (R04591, EC 6.3.2.6). Catalysed by phosphoribosylaminoimidazole-succinocarboxamide synthase: RMR04_31700.
(9) 1-(5'-Phosphoribosyl)-5-amino-4-(N-succinocarboxamide)-imidazole <=> 1-(5'-Phosphoribosyl)-5-amino-4-imidazolecarboxamide. 1-(5'-Phosphoribosyl)-5-amino-4-(N-succinocarboxamide)-imidazole <=> Fumarate + 1-(5'-Phosphoribosyl)-5-amino-4-imidazolecarboxamide (R04559, EC 4.3.2.2). Catalysed by adenylosuccinate lyase: purB (RMR04_10010).
(10) 1-(5'-Phosphoribosyl)-5-amino-4-imidazolecarboxamide => 1-(5'-Phosphoribosyl)-5-formamido-4-imidazolecarboxamide. 10-Formyltetrahydrofolate + 1-(5'-Phosphoribosyl)-5-amino-4-imidazolecarboxamide <=> Tetrahydrofolate + 1-(5'-Phosphoribosyl)-5-formamido-4-imidazolecarboxamide (R04560, EC 2.1.2.3). Catalysed by phosphoribosylaminoimidazolecarboxamide formyltransferase / IMP cyclohydrolase: purH (RMR04_31360).
(11) 1-(5'-Phosphoribosyl)-5-formamido-4-imidazolecarboxamide <=> IMP. IMP + H2O <=> 1-(5'-Phosphoribosyl)-5-formamido-4-imidazolecarboxamide (R01127, EC 3.5.4.10). Catalysed by phosphoribosylaminoimidazolecarboxamide formyltransferase / IMP cyclohydrolase: purH.

## Reaction sequence 2
(1) IMP => Xanthosine 5'-phosphate. IMP + NAD+ + H2O <=> Xanthosine 5'-phosphate + NADH + H+ (R01130, EC 1.1.1.205). Catalysed by IMP dehydrogenase: guaB (RMR04_11960).
(2) Xanthosine 5'-phosphate => GMP. ATP + Xanthosine 5'-phosphate + Ammonia <=> AMP + Diphosphate + GMP (R01230, EC 6.3.5.2). Catalysed by GMP synthase (glutamine-hydrolysing): RMR04_03490. Alternatively: ATP + Xanthosine 5'-phosphate + L-Glutamine + H2O <=> AMP + Diphosphate + GMP + L-Glutamate (R01231, EC 6.3.5.2). Catalysed by GMP synthase (glutamine-hydrolysing): RMR04_03490.
(3) GMP <=> GDP. ATP + GMP <=> ADP + GDP (R00332, EC 2.7.4.8). Catalysed by guanylate kinase: gmk (RMR04_13650).
(4) GDP <=> GTP. ATP + GDP <=> ADP + GTP (R00330, EC 2.7.4.6). Catalysed by nucleoside-diphosphate kinase: ndk (RMR04_15820).

## Reaction sequence 3 (genes listed for only part of it)
(1) IMP => N6-(1,2-Dicarboxyethyl)-AMP. Reaction R01135.
(2) N6-(1,2-Dicarboxyethyl)-AMP => AMP. N6-(1,2-Dicarboxyethyl)-AMP <=> Fumarate + AMP (R01083, EC 4.3.2.2). Catalysed by adenylosuccinate lyase: purB.
(3) AMP <=> ADP. Reaction R00127 or R00333.
(4) ADP <=> ATP. ATP + NDP <=> ADP + Nucleoside triphosphate (R00331, EC 2.7.4.6). Catalysed by nucleoside-diphosphate kinase: ndk.

## Reaction sequence 4 (genes listed for only part of it)
(1) AMP => IMP. Reaction R00181.
(2) IMP => Inosine. IMP + H2O <=> Inosine + Orthophosphate (R01126, EC 3.1.3.5). Catalysed by 5'/3'-nucleotidase: surE (RMR04_11700).
(3) From the substrate of step 1: AMP => Adenosine. AMP + H2O <=> Adenosine + Orthophosphate (R00183, EC 3.1.3.5). Catalysed by 5'/3'-nucleotidase: surE.
(4) Adenosine => Inosine. Adenosine + H2O <=> Inosine + Ammonia (R01560, EC 3.5.4.4). Catalysed by purine-nucleoside/S-methyl-5'-thioadenosine phosphorylase / adenosine deaminase: pgeF (RMR04_07515).
(5) Inosine <=> Hypoxanthine. Inosine + Orthophosphate <=> Hypoxanthine + alpha-D-Ribose 1-phosphate (R01863, EC 2.4.2.1). Catalysed by purine-nucleoside phosphorylase: RMR04_26390; purine-nucleoside/S-methyl-5'-thioadenosine phosphorylase / adenosine deaminase: pgeF.
(6) Hypoxanthine => Xanthine. Hypoxanthine + NAD+ + H2O <=> Xanthine + NADH + H+ (R01768, EC 1.17.1.4). Catalysed by xanthine dehydrogenase YagR molybdenum-binding subunit: paoC (RMR04_19585); xanthine dehydrogenase YagT iron-sulfur-binding subunit: paoA (RMR04_19575).
(7) Xanthine => Urate. Xanthine + NAD+ + H2O <=> Urate + NADH + H+ (R02103, EC 1.17.1.4). Catalysed by xanthine dehydrogenase YagR molybdenum-binding subunit: paoC; xanthine dehydrogenase YagT iron-sulfur-binding subunit: paoA.

## Reaction sequence 5
(1) GMP => Guanosine. GMP + H2O <=> Guanosine + Orthophosphate (R01227, EC 3.1.3.5). Catalysed by 5'/3'-nucleotidase: surE.
(2) Guanosine <=> Guanine. Guanosine + Orthophosphate <=> Guanine + alpha-D-Ribose 1-phosphate (R02147, EC 2.4.2.1). Catalysed by purine-nucleoside phosphorylase: RMR04_26390; purine-nucleoside/S-methyl-5'-thioadenosine phosphorylase / adenosine deaminase: pgeF.
(3) Guanine => Xanthine. Guanine + H2O <=> Xanthine + Ammonia (R01676, EC 3.5.4.3). Catalysed by guanine deaminase: guaD (RMR04_21560).
(4) Xanthine => Urate. Reaction R02103 (paoC, paoA), as in step 7 of reaction sequence 4.

## Further reactions
* 5-Hydroxyisourate => 5-Hydroxy-2-oxo-4-ureido-2,5-dihydro-1H-imidazole-5-carboxylate. 5-Hydroxyisourate + H2O <=> 5-Hydroxy-2-oxo-4-ureido-2,5-dihydro-1H-imidazole-5-carboxylate (R06601, EC 3.5.2.17). Catalysed by 5-hydroxyisourate hydrolase: uraH (RMR04_09485).
* 1-(5'-Phosphoribosyl)-5-amino-4-imidazolecarboxamide <=> 5-Amino-4-imidazolecarboxyamide. 1-(5'-Phosphoribosyl)-5-amino-4-imidazolecarboxamide + Diphosphate <=> 5-Amino-4-imidazolecarboxyamide + 5-Phospho-alpha-D-ribose 1-diphosphate (R04378, EC 2.4.2.7). Catalysed by adenine phosphoribosyltransferase: RMR04_07275.
* AMP => Adenine. AMP + H2O <=> Adenine + D-Ribose 5-phosphate (R00182, EC 3.2.2.4). Catalysed by AMP nucleosidase: RMR04_30210.
* Adenine => Hypoxanthine. Adenine + H2O <=> Hypoxanthine + Ammonia (R01244, EC 3.5.4.2). Catalysed by adenine deaminase: ade (RMR04_15890).
* Hypoxanthine => IMP. IMP + Diphosphate <=> Hypoxanthine + 5-Phospho-alpha-D-ribose 1-diphosphate (R01132, EC 2.4.2.8). Catalysed by hypoxanthine phosphoribosyltransferase: hpt (RMR04_02335).
* Adenine <=> Deoxyadenosine. Deoxyadenosine + Orthophosphate <=> Adenine + 2-Deoxy-D-ribose 1-phosphate (R02557, EC 2.4.2.1). Catalysed by purine-nucleoside phosphorylase: RMR04_26390.
* dADP <=> dATP. ATP + dADP <=> ADP + dATP (R01137, EC 2.7.4.6). Catalysed by nucleoside-diphosphate kinase: ndk.
* dAMP <=> Deoxyadenosine. dAMP + H2O <=> Deoxyadenosine + Orthophosphate (R02088, EC 3.1.3.5). Catalysed by 5'/3'-nucleotidase: surE.
* Deoxyinosine <=> Hypoxanthine. Deoxyinosine + Orthophosphate <=> Hypoxanthine + 2-Deoxy-D-ribose 1-phosphate (R02748, EC 2.4.2.1). Catalysed by purine-nucleoside phosphorylase: RMR04_26390.
* AMP <=> Adenine. AMP + Diphosphate <=> Adenine + 5-Phospho-alpha-D-ribose 1-diphosphate (R00190, EC 2.4.2.7). Catalysed by adenine phosphoribosyltransferase: RMR04_07275.
* Adenosine <=> Adenine. Adenosine + Orthophosphate <=> Adenine + alpha-D-Ribose 1-phosphate (R01561, EC 2.4.2.1). Catalysed by purine-nucleoside phosphorylase: RMR04_26390; purine-nucleoside/S-methyl-5'-thioadenosine phosphorylase / adenosine deaminase: pgeF.
* Xanthine => Xanthosine 5'-phosphate. Xanthosine 5'-phosphate + Diphosphate <=> Xanthine + 5-Phospho-alpha-D-ribose 1-diphosphate (R02142, EC 2.4.2.22, 2.4.2.8). Catalysed by hypoxanthine phosphoribosyltransferase: hpt; xanthine phosphoribosyltransferase: gpt (RMR04_10405).
* Xanthosine 5'-phosphate => Xanthosine. Xanthosine 5'-phosphate + H2O <=> Xanthosine + Orthophosphate (R02719, EC 3.1.3.5). Catalysed by 5'/3'-nucleotidase: surE.
* Xanthosine <=> Xanthine. Xanthosine + Orthophosphate <=> Xanthine + alpha-D-Ribose 1-phosphate (R02297, EC 2.4.2.1). Catalysed by purine-nucleoside phosphorylase: RMR04_26390.
* (S)-Ureidoglycine => (S)-Ureidoglycolate. (S)-Ureidoglycine + H2O <=> (S)-Ureidoglycolate + Ammonia (R05554, EC 3.5.3.26). Catalysed by (S)-ureidoglycine aminohydrolase: allE (RMR04_17245).
* Urea => HCO3- + Ammonia. Urea + 2 H2O <=> HCO3- + 2 Ammonia (R13420, EC 3.5.1.5). Catalysed by urease subunit alpha: ureC (RMR04_21135).
* ATP => AMP. ATP + H2O <=> AMP + Diphosphate (R00087, EC 3.6.1.9). Catalysed by nucleoside triphosphate diphosphatase: mazG (RMR04_14545).
* Guanine => GMP. GMP + Diphosphate <=> Guanine + 5-Phospho-alpha-D-ribose 1-diphosphate (R01229, EC 2.4.2.22, 2.4.2.8). Catalysed by hypoxanthine phosphoribosyltransferase: hpt; xanthine phosphoribosyltransferase: gpt.
* dGDP <=> dGTP. ATP + dGDP <=> ADP + dGTP (R01857, EC 2.7.4.6). Catalysed by nucleoside-diphosphate kinase: ndk.
* dGTP => dGMP. dGTP + H2O <=> dGMP + Diphosphate (R01855, EC 3.6.1.-). Catalysed by XTP/dITP diphosphohydrolase: rdgB (RMR04_26310).
* dGMP <=> Deoxyguanosine. dGMP + H2O <=> Deoxyguanosine + Orthophosphate (R01968, EC 3.1.3.5). Catalysed by 5'/3'-nucleotidase: surE.
* dGMP <=> dGDP. ATP + dGMP <=> ADP + dGDP (R02090, EC 2.7.4.8). Catalysed by guanylate kinase: gmk.
* N6-Succino-2-amino-2'-deoxyadenylate => dZMP. N6-Succino-2-amino-2'-deoxyadenylate <=> dZMP + Fumarate (R12851, EC 4.3.2.2). Catalysed by adenylosuccinate lyase: purB.
* dZMP => dZDP. dZMP + ATP <=> dZDP + ADP (R12852, EC 2.7.4.8). Catalysed by guanylate kinase: gmk.
* dZDP => dZTP. dZDP + ATP <=> dZTP + ADP (R12853, EC 2.7.4.6). Catalysed by nucleoside-diphosphate kinase: ndk.
* Deoxyguanosine <=> Guanine. Deoxyguanosine + Orthophosphate <=> Guanine + 2-Deoxy-D-ribose 1-phosphate (R01969, EC 2.4.2.1). Catalysed by purine-nucleoside phosphorylase: RMR04_26390.
* GTP => GMP. GTP + H2O <=> GMP + Diphosphate (R00426, EC 3.6.1.9). Catalysed by nucleoside triphosphate diphosphatase: mazG.
* GTP => Guanosine 3'-diphosphate 5'-triphosphate. ATP + GTP <=> AMP + Guanosine 3'-diphosphate 5'-triphosphate (R00429, EC 2.7.6.5). Catalysed by GTP diphosphokinase / guanosine-3',5'-bis(diphosphate) 3'-diphosphatase: RMR04_17425.
* Guanosine 3'-diphosphate 5'-triphosphate <=> Guanosine 3',5'-bis(diphosphate). Guanosine 3'-diphosphate 5'-triphosphate + H2O <=> Guanosine 3',5'-bis(diphosphate) + Orthophosphate (R03409, EC 3.6.1.11, 3.6.1.40). Catalysed by exopolyphosphatase / guanosine-5'-triphosphate,3'-diphosphate pyrophosphatase: RMR04_12000.
* Guanosine 3',5'-bis(diphosphate) <=> GDP. Guanosine 3',5'-bis(diphosphate) + H2O <=> GDP + Diphosphate (R00336, EC 3.1.7.2). Catalysed by GTP diphosphokinase / guanosine-3',5'-bis(diphosphate) 3'-diphosphatase: RMR04_17425.
* IDP <=> ITP. ATP + IDP <=> ADP + ITP (R00722, EC 2.7.4.6). Catalysed by nucleoside-diphosphate kinase: ndk.
* ITP => IMP. ITP + H2O <=> IMP + Diphosphate (R00720, EC 3.6.1.66). Catalysed by XTP/dITP diphosphohydrolase: rdgB; nucleoside triphosphate diphosphatase: mazG.
* XTP => Xanthosine 5'-phosphate. XTP + H2O <=> Xanthosine 5'-phosphate + Diphosphate (R02720, EC 3.6.1.66). Catalysed by XTP/dITP diphosphohydrolase: rdgB.
* dIDP <=> dITP. ATP + dIDP <=> ADP + dITP (R03530, EC 2.7.4.6). Catalysed by nucleoside-diphosphate kinase: ndk.
* dITP => 2'-Deoxyinosine 5'-phosphate. dITP + H2O <=> 2'-Deoxyinosine 5'-phosphate + Diphosphate (R03531, EC 3.6.1.66). Catalysed by XTP/dITP diphosphohydrolase: rdgB.
* 3'-AMP => Adenosine. 3'-AMP + H2O <=> Adenosine + Orthophosphate (R01562, EC 3.1.3.6). Catalysed by 5'/3'-nucleotidase: surE.
* Guanosine 3'-phosphate => Guanosine. Guanosine 3'-phosphate + H2O <=> Guanosine + Orthophosphate (R02148, EC 3.1.3.6). Catalysed by 5'/3'-nucleotidase: surE.
* Sulfate => Adenylyl sulfate. ATP + Sulfate <=> Diphosphate + Adenylyl sulfate (R00529, EC 2.7.7.4). Catalysed by bifunctional enzyme CysN/CysC: cysN (RMR04_16060); sulfate adenylyltransferase subunit 2: cysD (RMR04_16065).
* Adenylyl sulfate => 3'-Phosphoadenylyl sulfate. ATP + Adenylyl sulfate <=> ADP + 3'-Phosphoadenylyl sulfate (R00509, EC 2.7.1.25). Catalysed by bifunctional enzyme CysN/CysC: cysN.

This pathway is Purine metabolism - Allobosea sp. 685.
KEGG pathway bose00230
Class: Metabolism > Nucleotide metabolism

## Modules complete in this genome
* De novo purine biosynthesis, PRPP + glutamine => IMP (M00048)
* Adenine ribonucleotide biosynthesis, IMP => ADP,ATP (M00049)
* Guanine ribonucleotide biosynthesis, IMP => GDP,GTP (M00050)
